One subsystem of 1520808.0 (lanl/friendlyNets), a genome-scale metabolic model of Butyrivibrio sp. INlla14: 16 reactions and 17 genes.
The model file names no subsystems; reactions are grouped by the subsystem or pathway that their identifiers have in BiGG, VMH, KEGG or MetaCyc, so a group may be only a fragment of its pathway.

1. acetyl-CoA:L-serine O-acetyltransferase, EC 2.3.1.30
   Acetyl-CoA + L-Serine -> CoA + O-Acetyl-L-serine  (cytosol)
   Genes: SCY69281.1

2. O3-acetyl-L-serine:hydrogen-sulfide 2-amino-2-carboxyethyltransferase, EC 2.5.1.47, 2.5.1.65
   H2S + O-Acetyl-L-serine -> Acetate + L-Cysteine  (cytosol)
   Genes: SCY20424.1

3. L-Cysteine:2-oxoglutarate aminotransferase, EC 2.6.1.1, 2.6.1.3
   2-Oxoglutarate + L-Cysteine <-> Mercaptopyruvate + L-Glutamate  (cytosol)
   Genes: SCY65008.1 or SCY23767.1 or SCY71878.1

4. O-Succinyl-L-homoserine succinate-lyase (adding cysteine), EC 2.5.1.48, 4.2.99.9
   L-Cysteine + O-Succinyl-L-homoserine <-> (2R)-2-azaniumyl-4-{[(2R)-2-azaniumyl-2-carboxylatoethyl]sulfanyl}butanoate + Succinate + H+  (cytosol)
   Genes: SCX97442.1 or SCY39487.1

5. 5-Methylthio-5-deoxy-D-ribose-1-phosphate ketol-isomerase, EC 5.3.1.23
   methylthioribose-1-phosphate <-> methylthioribulose-1-phosphate  (cytosol)
   Genes: SCY04683.1

6. S-Adenosyl-L-homocysteine homocysteinylribohydrolase, EC 3.2.2.9
   H2O + S-Adenosyl-homocysteine <-> Adenine + S-Ribosylhomocysteine  (cytosol)
   Genes: SCY10703.1 or SCX91823.1

7. Methylthioadenosine methylthioribohydrolase, EC 3.2.2.16, 3.2.2.9
   5-Methylthioadenosine + H2O <-> Adenine + 5-Methylthio-D-ribose  (cytosol)
   Genes: (SCY10703.1 or SCX91823.1) and (SCY10703.1 or SCX91823.1)

8. O-acetyl-L-homoserine:hydrogen sulfide S-(3-amino-3-carboxypropyl)transferase, EC 2.5.1.49, 4.2.99.10
   H2S + O-Acetyl-L-homoserine -> Acetate + Homocysteine  (cytosol)
   Genes: SCX97442.1 or SCY39487.1

9. 5-Methyltetrahydrofolate:L-homocysteine S-methyltransferase, EC 2.1.1.13
   Homocysteine + 5-Methyltetrahydrofolate <-> L-Methionine + Tetrahydrofolate  (cytosol)
   Genes: SCY71081.1

10. ATP:L-methionine S-adenosyltransferase, EC 2.5.1.6
   H2O + ATP + L-Methionine -> Phosphate + PPi + S-Adenosyl-L-methionine + H+  (cytosol)
   Genes: SCY13092.1

11. L-methionine:oxidized-thioredoxin S-oxidoreductase, EC 1.8.4.13, 1.8.4.14
   H2O + L-Methionine + trdox <-> L-Methionine S-oxide + trdrd  (cytosol)
   Genes: SCY23550.1 or SCX88773.1

12. O-acetyl-L-homoserine acetate-lyase (L-homocysteine forming)
   O-Acetyl-L-homoserine + H2S2O3 + trdrd -> Acetate + H+ + Sulfite + Homocysteine + trdox  (cytosol)
   Genes: SCX97442.1 or SCY39487.1

13. S-Adenosylmethioninamine:putrescine 3-aminopropyltransferase, EC 2.5.1.16
   S-Adenosylmethioninamine + Putrescine -> H+ + 5-Methylthioadenosine + Spermidine  (cytosol)
   Genes: SCY60959.1 or SCY39974.1

14. Succinyl-CoA:L-homoserine O-succinyltransferase, EC 2.3.1.46
   Succinyl-CoA + L-Homoserine -> CoA + O-Succinyl-L-homoserine  (cytosol)
   Genes: SCY57869.1

15. O4-succinyl-L-homoserine:hydrogen sulfide S-(3-amino-3-carboxypropyl)transferase, EC 2.5.1.-, 2.5.1.48
   O-Succinyl-L-homoserine + H2S -> Succinate + Homocysteine  (cytosol)
   Genes: SCX97442.1 or SCY39487.1

16. S-Adenosyl-L-homocysteine hydrolase, EC 3.3.1.1
   H2O + S-Adenosyl-homocysteine -> Homocysteine + Adenosine  (cytosol)

Genes: SCY69281.1, SCY10703.1, SCX91823.1, SCY20424.1, SCY04683.1, SCX97442.1, SCY39487.1, SCY13092.1, SCY65008.1, SCY23767.1, SCY71878.1, SCY23550.1, SCX88773.1, SCY71081.1, SCY60959.1, SCY39974.1, SCY57869.1

Subsystem: Cysteine and methionine metabolism